One subsystem of iCre1355_auto (FarukEfe/McMasterU-iGEM-2025-Modelling), a genome-scale metabolic model of Chlamydomonas reinhardtii: 46 reactions and 25 genes.

- ATP + octadecenoate (18:1(9Z)) + acyl carrier protein -> AMP + Diphosphate + cis-octadec-9-enoyl-[acyl-carrier protein] ((9Z)-n-C18:1) + H+ in the chloroplast. long-chain-fatty-acid-[acyl-carrier-protein] ligase (18:1(9Z)), encoded by Cre13.g577100.t1.2 and Cre06.g299800.t1.2.
- ATP + tetradecanoate (n-C14:0) + acyl carrier protein -> AMP + Diphosphate + Myristoyl-ACP (n-C14:0ACP) + H+ in the chloroplast. long-chain-fatty-acid-[acyl-carrier-protein] ligase (14:0) (EC 6.2.1.20), encoded by Cre13.g577100.t1.2 and Cre06.g299800.t1.2.
- ATP + Hexadecanoate (n-C16:0) + acyl carrier protein -> AMP + Diphosphate + Palmitoyl-ACP (n-C16:0ACP) + H+ in the chloroplast. long-chain-fatty-acid-[acyl-carrier-protein] ligase (16:0) (EC 6.2.1.20), encoded by Cre13.g577100.t1.2 and Cre06.g299800.t1.2.
- ATP + Hexadecenoate (16:1(9Z)) + acyl carrier protein -> AMP + Diphosphate + cis-hexadec-9-enoyl-[acyl-carrier protein] ((9Z)-n-C16:1) + H+ in the chloroplast. long-chain-fatty-acid-[acyl-carrier-protein] ligase (16:1(9Z)), encoded by Cre13.g577100.t1.2 and Cre06.g299800.t1.2.
- ATP + octadecenoate (18:1(11Z)) + acyl carrier protein -> AMP + Diphosphate + cis-octadec-11-enoyl-[acyl-carrier protein] ((11Z)-n-C18:1) + H+ in the chloroplast. long-chain-fatty-acid-[acyl-carrier-protein] ligase (18:1(11Z)), encoded by Cre13.g577100.t1.2 and Cre06.g299800.t1.2.
- ATP + octadecanoate (n-C18:0) + acyl carrier protein -> AMP + Diphosphate + Octadecanoyl-ACP (n-C18:0ACP) + H+ in the chloroplast. long-chain-fatty-acid-[acyl-carrier-protein] ligase (18:0) (EC 6.2.1.20), encoded by Cre13.g577100.t1.2 and Cre06.g299800.t1.2.
- Palmitoyl-CoA (n-C16:0CoA) + FAD -> trans-Hexadec-2-enoyl-CoA + FADH2 in the glyoxysome. Palmitoyl-CoA:oxygen 2-oxidoreductase (EC 1.3.3.6, 1.3.8.7, 1.3.8.8), encoded by Cre16.g687350.t1.2 or Cre16.g689050.t1.1 or Cre16.g695100.t1.1 or Cre05.g232002.t1.1 or Cre05.g232002.t2.1 or Cre11.g467350.t1.2 or Cre16.g675850.t1.2.
- trans-Hexadec-2-enoyl-CoA + H2O <-> (S)-3-Hydroxyhexadecanoyl-CoA in the glyoxysome. (S)-3-Hydroxyhexadecanoyl-CoA hydro-lyase (EC 4.2.1.17, 4.2.1.74), encoded by Cre06.g308100.t1.2.
- (S)-3-Hydroxyhexadecanoyl-CoA + NAD+ <-> 3-Oxohexadecanoyl-CoA + NADH + H+ in the glyoxysome. (S)-3-Hydroxyhexadecanoyl-CoA:NAD oxidoreductase (EC 1.1.1.211, 1.1.1.35), encoded by Cre16.g695050.t1.2 or Cre06.g308100.t1.2.
- CoA + 3-Oxohexadecanoyl-CoA <-> Tetradecanoyl-CoA (n-C14:0CoA) + Acetyl-CoA in the glyoxysome. myristoyl-CoA:acetylCoA C-myristoyltransferase, encoded by Cre17.g723650.t1.2.
- CoA + Acetoacetyl-CoA <-> 2 Acetyl-CoA in the glyoxysome. Acetyl-CoA:acetyl-CoA C-acetyltransferase, encoded by Cre02.g146050.t1.2.
- CoA + 3-Oxohexanoyl-CoA <-> Acetyl-CoA + Butanoyl-CoA in the glyoxysome. butanoyl-CoA:acetyl-CoA C-butanoyltransferase (EC 2.3.1.16, 2.3.1.9), encoded by Cre17.g723650.t1.2 or Cre02.g146050.t1.2.
- CoA + 3-Oxooctanoyl-CoA <-> Hexanoyl-CoA (n-C6:0CoA) + Acetyl-CoA in the glyoxysome. Hexanoyl-CoA:acetyl-CoA C-acyltransferase (EC 2.3.1.9), encoded by Cre17.g723650.t1.2.
- CoA + 3-Oxodecanoyl-CoA <-> Octanoyl-CoA (n-C8:0CoA) + Acetyl-CoA in the glyoxysome. Octanoyl-CoA:acetyl-CoA C-acyltransferase, encoded by Cre17.g723650.t1.2.
- CoA + 3-Oxododecanoyl-CoA <-> Decanoyl-CoA (n-C10:0CoA) + Acetyl-CoA in the glyoxysome. Decanoyl-CoA:acetyl-CoA C-acyltransferase, encoded by Cre17.g723650.t1.2.
- CoA + 3-Oxotetradecanoyl-CoA <-> Dodecanoyl-CoA (n-C12:0CoA) + Acetyl-CoA in the glyoxysome. Lauroyl-CoA:acetyl-CoA C-acyltransferase, encoded by Cre17.g723650.t1.2.
- Dodecanoyl-CoA (n-C12:0CoA) + FAD -> trans-Dodec-2-enoyl-CoA + FADH2 in the glyoxysome. Lauroyl-CoA:(acceptor) 2,3-oxidoreductase (EC 1.3.3.6, 1.3.8.7, 1.3.8.8), encoded by Cre16.g687350.t1.2 or Cre16.g689050.t1.1 or Cre16.g695100.t1.1 or Cre05.g232002.t1.1 or Cre05.g232002.t2.1 or Cre11.g467350.t1.2 or Cre16.g675850.t1.2.
- trans-Dodec-2-enoyl-CoA + H2O <-> (S)-3-Hydroxydodecanoyl-CoA in the glyoxysome. (S)-3-Hydroxydodecanoyl-CoA hydro-lyase (EC 4.2.1.17, 4.2.1.74), encoded by Cre06.g308100.t1.2.
- (S)-3-Hydroxydodecanoyl-CoA + NAD+ <-> 3-Oxododecanoyl-CoA + NADH + H+ in the glyoxysome. (S)-3-hydroxydodecanoyl-CoA:NAD oxidoreductase (EC 1.1.1.211, 1.1.1.35), encoded by Cre16.g695050.t1.2 or Cre06.g308100.t1.2.
- Decanoyl-CoA (n-C10:0CoA) + FAD -> trans-Dec-2-enoyl-CoA + FADH2 in the glyoxysome. Decanoyl-CoA:(acceptor) 2,3-oxidoreductase (EC 1.3.99.3), encoded by Cre16.g687350.t1.2 or Cre16.g689050.t1.1 or Cre16.g695100.t1.1 or Cre05.g232002.t1.1 or Cre05.g232002.t2.1 or Cre11.g467350.t1.2 or Cre16.g675850.t1.2.
- trans-Dec-2-enoyl-CoA + H2O <-> (S)-3-Hydroxydecanoyl-CoA in the glyoxysome. (S)-Hydroxydecanoyl-CoA hydro-lyase (EC 4.2.1.17, 4.2.1.74), encoded by Cre06.g308100.t1.2.
- (S)-3-Hydroxydecanoyl-CoA + NAD+ <-> 3-Oxodecanoyl-CoA + NADH + H+ in the glyoxysome. (S)-hydroxydecanoyl-CoA:NAD oxidoreductase (EC 1.1.1.211, 1.1.1.35), encoded by Cre16.g695050.t1.2 or Cre06.g308100.t1.2.
- Octanoyl-CoA (n-C8:0CoA) + FAD -> trans-Oct-2-enoyl-CoA + FADH2 in the glyoxysome. Octanoyl-CoA:oxygen 2-oxidoreductase (EC 1.3.3.6, 1.3.8.7, 1.3.8.8), encoded by Cre16.g687350.t1.2 or Cre16.g689050.t1.1 or Cre16.g695100.t1.1 or Cre05.g232002.t1.1 or Cre05.g232002.t2.1 or Cre11.g467350.t1.2 or Cre16.g675850.t1.2.
- trans-Oct-2-enoyl-CoA + H2O <-> (S)-3-Hydroxyoctanoyl-CoA in the glyoxysome. (S)-Hydroxyoctanoyl-CoA hydro-lyase (EC 4.2.1.17, 4.2.1.74), encoded by Cre06.g308100.t1.2.
- (S)-3-Hydroxyoctanoyl-CoA + NAD+ <-> 3-Oxooctanoyl-CoA + NADH + H+ in the glyoxysome. (S)-hydroxyoctanoyl-CoA:NAD oxidoreductase (EC 1.1.1.211, 1.1.1.35), encoded by Cre16.g695050.t1.2 or Cre06.g308100.t1.2.
- Hexanoyl-CoA (n-C6:0CoA) + FAD -> trans-Hex-2-enoyl-CoA + FADH2 in the glyoxysome. Hexanoyl-CoA:(acceptor) 2,3-oxidoreductase (EC 1.3.99.3), encoded by Cre16.g687350.t1.2 or Cre16.g689050.t1.1 or Cre16.g695100.t1.1 or Cre05.g232002.t1.1 or Cre05.g232002.t2.1 or Cre11.g467350.t1.2 or Cre16.g675850.t1.2.
- trans-Hex-2-enoyl-CoA + H2O <-> (S)-3-Hydroxyhexanoyl-CoA in the glyoxysome. (S)-Hydroxyhexanoyl-CoA hydro-lyase (EC 4.2.1.17, 4.2.1.74), encoded by Cre06.g308100.t1.2.
- (S)-3-Hydroxyhexanoyl-CoA + NAD+ <-> 3-Oxohexanoyl-CoA + NADH + H+ in the glyoxysome. (S)-hydroxyhexanoyl-CoA:NAD oxidoreductase (EC 1.1.1.211, 1.1.1.35), encoded by Cre16.g695050.t1.2 or Cre06.g308100.t1.2.
- Butanoyl-CoA + FAD -> FADH2 + Crotonoyl-CoA in the glyoxysome. Butanoyl-CoA:oxygen 2-oxidoreductase (EC 1.3.3.6, 1.3.8.1, 1.3.8.7), encoded by Cre16.g687350.t1.2 or Cre16.g689050.t1.1 or Cre16.g695100.t1.1 or Cre05.g232002.t1.1 or Cre05.g232002.t2.1 or Cre11.g467350.t1.2 or Cre16.g675850.t1.2.
- Crotonoyl-CoA + H2O <-> (S)-3-Hydroxybutanoyl-CoA in the glyoxysome. (S)-3-Hydroxybutanoyl-CoA hydro-lyase (EC 4.2.1.150, 4.2.1.17, 4.2.1.55), encoded by Cre06.g308100.t1.2.
- (S)-3-Hydroxybutanoyl-CoA + NAD+ <-> Acetoacetyl-CoA + NADH + H+ in the glyoxysome. (S)-3-Hydroxybutanoyl-CoA:NAD oxidoreductase (EC 1.1.1.35), encoded by Cre16.g695050.t1.2 or Cre06.g308100.t1.2.
- Tetradecanoyl-CoA (n-C14:0CoA) + FAD -> trans-Tetradec-2-enoyl-CoA + FADH2 in the glyoxysome. Tetradecanoyl-CoA:(acceptor) 2,3-oxidoreductase (EC 1.3.3.6, 1.3.8.7, 1.3.8.8), encoded by Cre16.g687350.t1.2 or Cre16.g689050.t1.1 or Cre16.g695100.t1.1 or Cre05.g232002.t1.1 or Cre05.g232002.t2.1 or Cre11.g467350.t1.2 or Cre16.g675850.t1.2.
- trans-Tetradec-2-enoyl-CoA + H2O <-> (S)-3-Hydroxytetradecanoyl-CoA in the glyoxysome. (S)-3-Hydroxytetradecanoyl-CoA hydro-lyase (EC 4.2.1.17, 4.2.1.74), encoded by Cre06.g308100.t1.2.
- (S)-3-Hydroxytetradecanoyl-CoA + NAD+ <-> 3-Oxotetradecanoyl-CoA + NADH + H+ in the glyoxysome. (S)-3-Hydroxytetradecanoyl-CoA:NAD oxidoreductase (EC 1.1.1.211, 1.1.1.35), encoded by Cre16.g695050.t1.2 or Cre06.g308100.t1.2.
- ATP + coniferonic acid (18:4(5Z,9Z,12Z,15Z)) + CoA -> AMP + coniferonyl-coa + Diphosphate + H+ in the cytosol. Coniferonic acid:CoA ligase (AMP-forming), encoded by Cre12.g507400.t1.2 or Cre13.g566650.t1.2 or Cre13.g566650.t2.1 or Cre03.g182050.t1.2 or Cre03.g211745.t1.1 or Cre13.g586000.t1.2 or Cre12.g500715.t1.2.
- ATP + Hexadecanoate (n-C16:0) + CoA -> AMP + Palmitoyl-CoA (n-C16:0CoA) + Diphosphate in the cytosol. Palmitate:CoA ligase (AMP-forming) (EC 6.2.1.3), encoded by Cre12.g507400.t1.2 or Cre13.g566650.t1.2 or Cre13.g566650.t2.1 or Cre03.g182050.t1.2 or Cre03.g211745.t1.1 or Cre13.g586000.t1.2 or Cre12.g500715.t1.2.
- ATP + linoleic acid (all cis C18:2) n-6 + CoA -> AMP + linoleic coenzyme A + Diphosphate in the cytosol. Linoleic acid:CoA ligase (AMP-forming), encoded by Cre12.g507400.t1.2 or Cre13.g566650.t1.2 or Cre13.g566650.t2.1 or Cre03.g182050.t1.2 or Cre03.g211745.t1.1 or Cre13.g586000.t1.2 or Cre12.g500715.t1.2.
- ATP + alpha-Linolenic acid, C18:3, n-3 + CoA -> AMP + alpha-Linolenoyl-CoA + Diphosphate in the cytosol. alpha-Linolenic acid:CoA ligase (AMP-forming), encoded by Cre12.g507400.t1.2 or Cre13.g566650.t1.2 or Cre13.g566650.t2.1 or Cre03.g182050.t1.2 or Cre03.g211745.t1.1 or Cre13.g586000.t1.2 or Cre12.g500715.t1.2.
- ATP + gamma-linolenic acid + CoA -> AMP + gamma-linolenoyl-CoA + Diphosphate in the cytosol. gamma-Linolenic acid:CoA ligase (AMP-forming), encoded by Cre12.g507400.t1.2 or Cre13.g566650.t1.2 or Cre13.g566650.t2.1 or Cre03.g182050.t1.2 or Cre03.g211745.t1.1 or Cre13.g586000.t1.2 or Cre12.g500715.t1.2.
- ATP + pinolenic acid (18:3(5Z,9Z,12Z)) + CoA -> AMP + pinolenyl-coa + Diphosphate in the cytosol. Pinolenic acid:CoA ligase (AMP-forming), encoded by Cre12.g507400.t1.2 or Cre13.g566650.t1.2 or Cre13.g566650.t2.1 or Cre03.g182050.t1.2 or Cre03.g211745.t1.1 or Cre13.g586000.t1.2 or Cre12.g500715.t1.2.
- Oxidized flavoprotein (cytochrome P-450) + NADPH + H+ <-> Reduced flavoprotein (cytochrome P-450) + NADP+ in the chloroplast. cytochrome P-450 reductase, chloroplast (EC 1.6.2.4), encoded by Cre01.g039350.t1.2.
- Dodecanoate (n-C12:0) + Reduced flavoprotein (cytochrome P-450) + O2 -> Oxidized flavoprotein (cytochrome P-450) + omega hydroxy dodecanoate (n-C12:0) + H2O in the chloroplast. fatty acid omega-hydroxylase (12:0), encoded by Cre03.g153900.t1.2 and (Cre04.g217945.t1.1 or Cre04.g217945.t2.1 or Cre04.g217945.t3.1).
- tetradecanoate (n-C14:0) + Reduced flavoprotein (cytochrome P-450) + O2 -> Oxidized flavoprotein (cytochrome P-450) + omega hydroxy tetradecanoate (n-C14:0) + H2O in the chloroplast. fatty acid omega-hydroxylase (14:0), encoded by Cre03.g153900.t1.2 and (Cre04.g217945.t1.1 or Cre04.g217945.t2.1 or Cre04.g217945.t3.1).
- Hexadecanoate (n-C16:0) + Reduced flavoprotein (cytochrome P-450) + O2 -> Oxidized flavoprotein (cytochrome P-450) + omega hydroxy hexadecanoate (n-C16:0) + H2O in the chloroplast. fatty acid omega-hydroxylase (16:0), encoded by Cre03.g153900.t1.2 and (Cre04.g217945.t1.1 or Cre04.g217945.t2.1 or Cre04.g217945.t3.1).
- octadecenoate (18:1(9Z)) + Reduced flavoprotein (cytochrome P-450) + O2 -> Oxidized flavoprotein (cytochrome P-450) + omega hydroxy octadecenoate (18:1(9Z)) + H2O in the chloroplast. fatty acid omega-hydroxylase (18:1(9Z)), encoded by Cre03.g153900.t1.2 and (Cre04.g217945.t1.1 or Cre04.g217945.t2.1 or Cre04.g217945.t3.1).
- linoleic acid (all cis C18:2) n-6 + Reduced flavoprotein (cytochrome P-450) + O2 -> Oxidized flavoprotein (cytochrome P-450) + omega hydroxy linoleate (18:2(9Z,12Z)) + H2O in the chloroplast. fatty acid omega-hydroxylase (18:2(9Z,12Z)), encoded by Cre03.g153900.t1.2 and (Cre04.g217945.t1.1 or Cre04.g217945.t2.1 or Cre04.g217945.t3.1).

Subsystem: Fatty acid metabolism